Inositol phosphate metabolism - Clostridium perfringens 13
KEGG pathway cpe00562
Organism: Clostridium perfringens 13 (Prokaryotes > Bacteria > Clostridia > Clostridium)
Genes are placed on KEGG's reference pathway by orthology. The organism may not use every step.
Class: Metabolism > Carbohydrate metabolism

Reactions:
  1-Phosphatidyl-D-myo-inositol => Inositol 1-phosphate. 1-Phosphatidyl-D-myo-inositol + H2O <=> Inositol 1-phosphate + 1,2-Diacyl-sn-glycerol (R03332, EC 3.1.4.3). Catalysed by phospholipase C / alpha-toxin: CPE0036.
